Gut microbiome atlas model msp_0315: Glycerolipid metabolism
Organism: Firmicutes bacterium CAG:145 (metagenomic species pangenome msp_0315)
15 reactions.
The model file names no subsystems; reactions are grouped by the subsystem or pathway that their identifiers have in BiGG, VMH, KEGG or MetaCyc, so a group may be only a fragment of its pathway.

reaction | equation | compartment | EC | gene rule | PMID
rxn00762: Glycerol:NAD+ oxidoreductase | NADH + H+ + Glycerone → NAD + Glycerol | cytosol | 1.1.1.6 | - | -
rxn00615: ATP:glycerol 3-phosphotransferase | ATP + Glycerol → ADP + Glycerol-3-phosphate | cytosol | 2.7.1.30 | - | -
rxn05901: acyl-CoA:sn-glycerol-3-phosphate 1-O-acyltransferase | Glycerol-3-phosphate + Acyl-CoA → CoA + 1-Acyl-sn-glycerol 3-phosphate | cytosol | 2.3.1.15 | - | -
rxn06140: 1-acylglycerol-3-phosphate O-acyltransferase | 1-Acyl-sn-glycerol 3-phosphate + Acyl-CoA → CoA + 1,2-diacyl-sn-glycerol 3-phosphate | cytosol | 2.3.1.51 | - | -
rxn00768: Glycerol hydro-lyase | Glycerol → H2O + 3-Hydroxypropanal | cytosol | 4.2.1.30 | - | -
rxn00763: Glycerol:NAD+ oxidoreductase | NADH + H+ + D-Glyceraldehyde → NAD + Glycerol | cytosol | 1.1.1.1, 1.1.1.2, 1.1.1.21, 1.1.1.72 | - | -
rxn00765: Glycerol:NADP+ oxidoreductase | NADPH + H+ + D-Glyceraldehyde → NADP + Glycerol | cytosol | 1.1.1.1, 1.1.1.2, 1.1.1.21, 1.1.1.72 | - | -
rxn01286: D-Glyceraldehyde:NAD+ oxidoreductase | H2O + NAD + D-Glyceraldehyde → NADH + 2 H+ + Glycerate | cytosol | 1.2.1.3 | - | -
rxn11609: Digalactosyl-diacylglycerol galactohydrolase | H2O + DGDG → Galactose + MGDG | cytosol | 3.2.1.22 | - | -
rxn00983: Glycerol-ester acylhydrolase | H2O + Glyceride → Carboxylic acid + H+ + Glycerol | cytosol | 3.1.1.23, 3.1.1.79 | - | -
rxn06139: ATP:1,2-diacylglycerol 3-phosphotransferase | ATP + 1,2-Diacyl-sn-glycerol → ADP + 1,2-diacyl-sn-glycerol 3-phosphate | cytosol | 2.7.1.107 | - | -
rxn06217: 1,2-Diacyl-sn-glycerol acylhydrolase | H2O + 1,2-Diacyl-sn-glycerol → Carboxylic acid + H+ + Glyceride | cytosol | 3.1.1.3, 3.1.1.79 | - | -
rxn06219: UDPglucose:1,2-diacylglycerol 3-D-glucosyltransferase | UDP-glucose + 1,2-Diacyl-sn-glycerol ⇌ UDP + Glcbeta1->3acyl2Gro | cytosol | 2.4.1.157 | - | -
rxn06671: Diglucosyl diacylglycerol synthase | UDP-glucose + Glcbeta1->3acyl2Gro ⇌ UDP + Diglucosyl-diacylglycerol | cytosol | 2.4.1.- | - | -
rxn06850: Phosphatidylglycerol:membrane-derived-oligosaccharide-D-glucose | Phosphatidylglycerol + Diglucosyl-diacylglycerol ⇌ 1,2-Diacyl-sn-glycerol + Glycerophosphoglycoglycerolipid | cytosol | 2.7.8.20 | - | -